beta-Alanine metabolism in Sulfobacillus acidophilus (strain TPY)
Subsystem of Path2Models BMID000000140510, a genome-scale metabolic model of Sulfobacillus acidophilus (strain TPY). It holds 14 reactions and 23 genes.
The model assigns no subsystems; reactions are grouped by the KEGG pathway of their KEGG reaction, so a group may be only a fragment of its pathway. Arrows are two-way because the pipeline did not curate directions.

- H(+) + 5'-S-methyl-5'-thioadenosine + spermine(4+) ⇌ spermidine(3+) + S-adenosylmethioninaminium in the intracellular. S-adenosylmethioninamine:spermidine 3-aminopropyltransferase (EC 2.5.1.16, 2.5.1.22), encoded by TPY_1736 or TPY_3772.
- H2O + acryloyl-CoA(4-) ⇌ 3-hydroxypropanoyl-CoA(4-) in the intracellular. 3-Hydroxypropionyl-CoA hydro-lyase (EC 4.2.1.116, 4.2.1.17), encoded by TPY_0690.
- H(+) + diphosphate(3-) + AMP + (R)-pantothenate ⇌ beta-alanine zwitterion + ATP + (R)-pantoate in the intracellular. (R)-Pantoate:beta-alanine ligase (AMP-forming) (EC 6.3.2.1), encoded by TPY_1564 or MetaCyc_GH78_1562_MONOMER.
- 3-oxopropanoate + L-glutamate ⇌ beta-alanine zwitterion + 2-oxoglutarate in the intracellular. beta-alanine:2-oxoglutarate aminotransferase (EC 2.6.1.19, 2.6.1.55), encoded by TPY_1155 or TPY_1859.
- H(+) + L-aspartate(1-) ⇌ CO(2) + beta-alanine zwitterion in the intracellular. L-aspartate 1-carboxy-lyase (beta-alanine-forming) (EC 4.1.1.11, 4.1.1.15), encoded by TPY_0945 or TPY_1671 or TPY_2417 or MetaCyc_GH78_945_MONOMER or MetaCyc_GH78_1668_MONOMER or MetaCyc_GH78_2404_MONOMER.
- H2O + 3-ammoniopropanal + NAD(+) ⇌ 2 H(+) + NADH(2-) + beta-alanine zwitterion in the intracellular. 3-aminopropanal:NAD+ oxidoreductase (EC 1.2.1.-, 1.2.1.19, 1.2.1.3, 1.2.1.5, 1.2.1.8), encoded by TPY_1318 or TPY_1860.
- 3-oxopropanoate + L-alanine zwitterion ⇌ beta-alanine zwitterion + pyruvate in the intracellular. L-Alanine:3-oxopropanoate aminotransferase (EC 2.6.1.18), encoded by TPY_1155 or TPY_1859.
- 2 H(+) + H2O + N-carbamoyl-beta-alaninate ⇌ CO(2) + beta-alanine zwitterion + NH4(+) in the intracellular. N-Carbamoyl-beta-alanine amidohydrolase (EC 3.5.1.6), encoded by MetaCyc_GH78_1318_MONOMER.
- CoA + 3-oxopropanoate + NAD(+) ⇌ NADH(2-) + CO(2) + acetyl-CoA(4-) in the intracellular. 3-Oxopropanoate:NAD+ oxidoreductase (decarboxylating, CoA-acetylating) (EC 1.2.1.-, 1.2.1.18, 1.2.1.27), encoded by TPY_1156 or MetaCyc_GH78_1157_MONOMER.
- CO(2) + acetyl-CoA(4-) + NADPH ⇌ CoA + 3-oxopropanoate + NADP(+) in the intracellular. 3-Oxopropanoate:NADP+ oxidoreductase (decarboxylating, CoA-acetylating) (EC 1.2.1.-, 1.2.1.18), encoded by TPY_1156.
- H(+) + uracil + NADPH ⇌ NADP(+) + 5,6-dihydrouracil in the intracellular. 5,6-Dihydrouracil:NADP+ oxidoreductase (EC 1.3.1.1, 1.3.1.2), encoded by MetaCyc_GH78_1321_MONOMER.
- H2O + 5,6-dihydrouracil ⇌ H(+) + N-carbamoyl-beta-alaninate in the intracellular. 5,6-Dihydrouracil amidohydrolase (EC 3.5.2.2), encoded by TPY_1321 or MetaCyc_GH78_461_MONOMER or MetaCyc_GH78_1322_MONOMER.
- H(+) + NADH(2-) + uracil ⇌ 5,6-dihydrouracil + NAD(+) in the intracellular. 5,6-Dihydrouracil:NAD+ oxidoreductase (EC 1.3.1.1), encoded by MetaCyc_GH78_1321_MONOMER.
- H2O + 4-ammoniobutanal + NAD(+) ⇌ 2 H(+) + NADH(2-) + 4-aminobutanoate in the intracellular. 4-aminobutanal:NAD+ 1-oxidoreductase (EC 1.2.1.-, 1.2.1.19, 1.2.1.3), encoded by TPY_1318 or TPY_1860 or MetaCyc_GH78_2984_MONOMER.

Genes: TPY_1321, MetaCyc_GH78_461_MONOMER, MetaCyc_GH78_1322_MONOMER, TPY_1318, TPY_1860, MetaCyc_GH78_2984_MONOMER, TPY_1736, TPY_3772, TPY_0690, TPY_1156, MetaCyc_GH78_1157_MONOMER, TPY_1155, TPY_1859, TPY_1564, MetaCyc_GH78_1562_MONOMER, TPY_0945, TPY_1671, TPY_2417, MetaCyc_GH78_945_MONOMER, MetaCyc_GH78_1668_MONOMER, MetaCyc_GH78_2404_MONOMER, MetaCyc_GH78_1318_MONOMER, MetaCyc_GH78_1321_MONOMER